# Streptomycin biosynthesis - Bacillus sp. RZ2MS9
KEGG pathway bacr00521
Organism: Bacillus sp. RZ2MS9 (Prokaryotes > Bacteria > Bacilli > Bacillus)
Projected from a reference pathway through KEGG orthologs, so not all of it need apply to this organism.
Only part of this genome's gene assignments is listed here.
Class: Metabolism > Biosynthesis of other secondary metabolites

[Reactions]
* dTDP-glucose => dTDP-4-oxo-6-deoxy-D-glucose. dTDP-glucose <=> dTDP-4-oxo-6-deoxy-D-glucose + H2O (R06513, EC 4.2.1.46). Catalysed by dTDP-glucose 4,6-dehydratase: rfbB (BHV55_06480).
